Oxidative Phosphorylation in an organism or community that the file does not name
Subsystem of SRR9274819.asm1 (Gibbons-Lab/2021_microbiome_course_data), a genome-scale metabolic model of an organism or community that the file does not name. It holds 13 reactions and 18 genes.
The model file names no subsystems; reactions are grouped by the subsystem or pathway that their identifiers have in BiGG, VMH, KEGG or MetaCyc, so a group may be only a fragment of its pathway.

reaction | equation | compartment | EC | gene rule | PMID
ATPS4rpp: ATP synthase (four protons for one ATP) (periplasm) | ADP [cytosol] + 4 H+ [periplasm] + Phosphate [cytosol] <=> ATP [cytosol] + H2O [cytosol] + 3 H+ [cytosol] | several | 3.6.3.14 | (k141_41_13 and k141_41_7 and k141_41_9) or (k141_41_7 and k141_41_8 and k141_41_9) or (k141_41_13 and k141_41_7 and k141_41_8 and k141_41_9) | -
CA2abc: Calcium transport via ABC system | ATP [cytosol] + Calcium [extracellular space] + H2O [cytosol] => ADP [cytosol] + Calcium [cytosol] + H+ [cytosol] + Phosphate [cytosol] | several | 3.6.3.8 | k141_36_122 or k141_3_24 | -
CYTBD2pp: Cytochrome oxidase bd (menaquinol-8: 2 protons) (periplasm) | 2 H+ [cytosol] + Menaquinol 8 [cytosol] + 0.5 O2 [cytosol] => H2O [cytosol] + 2 H+ [periplasm] + Menaquinone 8 [cytosol] | several | - | k141_14_2 and k141_21_13 | -
NADH5: NADH dehydrogenase (ubiquinone-8 ) | H+ + NADH + Ubiquinone-8 => NAD+ + Ubiquinol-8 | cytosol | - | k141_50_23 | -
NADPHQR2: NADPH Quinone Reductase (Ubiquinone-8) | H+ + NADPH + Ubiquinone-8 => NADP+ + Ubiquinol-8 | cytosol | - | k141_50_23 | -
NADTRHD: NAD transhydrogenase | NAD+ + NADPH => NADH + NADP+ | cytosol | 1.6.1.1, 1.6.1.2, 1.6.1.3 | k141_59_83 or (k141_59_83 and k141_59_85) or (k141_59_83 and k141_59_84 and k141_59_85) | -
PPK: Polyphosphate kinase | ATP + Phosphate => ADP + Diphosphate | cytosol | - | k141_35_57 or k141_8_14 | -
PPK2: Polyphosphate kinase | ATP + Diphosphate => ADP + Inorganic triphosphate | cytosol | - | k141_35_57 or k141_8_14 | -
SUCD4: Succinate dehyrdogenase | FADH2 + Ubiquinone-8 => FAD + Ubiquinol-8 | cytosol | - | k141_24_15 | -
SUCDi: Succinate dehydrogenase (irreversible) | Ubiquinone-8 + Succinate => Fumarate + Ubiquinol-8 | cytosol | - | k141_24_15 | -
TETDHpp3: Tetrathionate Dehydrogenase ubiquinone 8  periplasm | Ubiquinol-8 [cytosol] + Tetrathionate [periplasm] => 2 H+ [periplasm] + Ubiquinone-8 [cytosol] + 2 Thiosulfate [periplasm] | several | - | - | -
THD2pp: NAD(P) transhydrogenase (periplasm) | 2 H+ [periplasm] + NADH [cytosol] + NADP+ [cytosol] => 2 H+ [cytosol] + NAD+ [cytosol] + NADPH [cytosol] | several | 1.6.1.1 | k141_59_83 and k141_59_85 | -
TRDR: Thioredoxin reductase (NADPH) | H+ + NADPH + Oxidized thioredoxin => NADP+ + Reduced thioredoxin | cytosol | 1.6.4.5, 1.8.1.9 | k141_10_21 or k141_20_39 or k141_20_6 or (k141_10_21 and k141_20_39) | -